A KEGG organism pathway
Organism: Paroceanicella profunda (Prokaryotes > Bacteria > Alphaproteobacteria > Paroceanicella)
Genes are placed on KEGG's reference pathway by orthology. The organism may not use every step.

Reaction sequence 1
1. Acetyl-[acyl-carrier protein] + Malonyl-[acyl-carrier protein] => Acetoacetyl-[acp]. Acetyl-[acyl-carrier protein] + Malonyl-[acyl-carrier protein] <=> Acetoacetyl-[acp] + CO2 + Acyl-carrier protein (R04355, EC 2.3.1.179, 2.3.1.41). Catalysed by 3-oxoacyl-[acyl-carrier-protein] synthase I: fabB (FDP22_07260); 3-oxoacyl-[acyl-carrier-protein] synthase II: fabF (FDP22_15635).
2. Acetoacetyl-[acp] => (3R)-3-Hydroxybutanoyl-[acyl-carrier protein]. (3R)-3-Hydroxybutanoyl-[acyl-carrier protein] + NADP+ <=> Acetoacetyl-[acp] + NADPH + H+ (R04533, EC 1.1.1.100). Catalysed by 3-oxoacyl-[acyl-carrier protein] reductase: FDP22_04790, FDP22_05835, FDP22_14395, fabG (FDP22_15645), FDP22_15955, FDP22_16390, FDP22_16455, FDP22_16720, FDP22_16740, FDP22_18385, FDP22_18420, FDP22_19815, FDP22_20965.
3. (3R)-3-Hydroxybutanoyl-[acyl-carrier protein] => But-2-enoyl-[acyl-carrier protein]. (3R)-3-Hydroxybutanoyl-[acyl-carrier protein] <=> But-2-enoyl-[acyl-carrier protein] + H2O (R04428, EC 4.2.1.59). Catalysed by 3-hydroxyacyl-[acyl-carrier protein] dehydratase / trans-2-decenoyl-[acyl-carrier protein] isomerase: fabA (FDP22_07265); 3-hydroxyacyl-[acyl-carrier-protein] dehydratase: fabZ (FDP22_13690).
4. But-2-enoyl-[acyl-carrier protein] => Butyryl-[acp]. Butyryl-[acp] + NAD+ <=> But-2-enoyl-[acyl-carrier protein] + NADH + H+ (R04429, EC 1.3.1.9). Catalysed by enoyl-[acyl-carrier protein] reductase I: FDP22_07255, fabI (FDP22_17435), fabI (FDP22_20365). Alternatively: Butyryl-[acp] + NADP+ <=> But-2-enoyl-[acyl-carrier protein] + NADPH + H+ (R04430, EC 1.3.1.10). Catalysed by enoyl-[acyl-carrier protein] reductase I: FDP22_07255, fabI.
5. Butyryl-[acp] + Malonyl-[acyl-carrier protein] => 3-Oxohexanoyl-[acp]. Butyryl-[acp] + Malonyl-[acyl-carrier protein] <=> 3-Oxohexanoyl-[acp] + CO2 + Acyl-carrier protein (R04952, EC 2.3.1.179, 2.3.1.41). Catalysed by 3-oxoacyl-[acyl-carrier-protein] synthase I: fabB; 3-oxoacyl-[acyl-carrier-protein] synthase II: fabF.
6. 3-Oxohexanoyl-[acp] => (3R)-3-Hydroxyhexanoyl-[acyl-carrier protein]. (3R)-3-Hydroxyhexanoyl-[acyl-carrier protein] + NADP+ <=> 3-Oxohexanoyl-[acp] + NADPH + H+ (R04953, EC 1.1.1.100). Catalysed by 3-oxoacyl-[acyl-carrier protein] reductase: FDP22_04790, FDP22_05835, FDP22_14395, fabG, FDP22_15955, FDP22_16390, FDP22_16455, FDP22_16720, FDP22_16740, FDP22_18385, FDP22_18420, FDP22_19815, FDP22_20965.
7. (3R)-3-Hydroxyhexanoyl-[acyl-carrier protein] => trans-Hex-2-enoyl-[acp]. (3R)-3-Hydroxyhexanoyl-[acyl-carrier protein] <=> trans-Hex-2-enoyl-[acp] + H2O (R04954, EC 4.2.1.59). Catalysed by 3-hydroxyacyl-[acyl-carrier protein] dehydratase / trans-2-decenoyl-[acyl-carrier protein] isomerase: fabA; 3-hydroxyacyl-[acyl-carrier-protein] dehydratase: fabZ.
8. trans-Hex-2-enoyl-[acp] => Hexanoyl-[acp]. Hexanoyl-[acp] + NAD+ <=> trans-Hex-2-enoyl-[acp] + NADH + H+ (R04955, EC 1.3.1.9). Catalysed by enoyl-[acyl-carrier protein] reductase I: FDP22_07255, fabI. Alternatively: Hexanoyl-[acp] + NADP+ <=> trans-Hex-2-enoyl-[acp] + NADPH + H+ (R04956, EC 1.3.1.10). Catalysed by enoyl-[acyl-carrier protein] reductase I: FDP22_07255, fabI.
9. Hexanoyl-[acp] + Malonyl-[acyl-carrier protein] => 3-Oxooctanoyl-[acp]. Hexanoyl-[acp] + Malonyl-[acyl-carrier protein] <=> 3-Oxooctanoyl-[acp] + CO2 + Acyl-carrier protein (R04957, EC 2.3.1.179, 2.3.1.41). Catalysed by 3-oxoacyl-[acyl-carrier-protein] synthase I: fabB; 3-oxoacyl-[acyl-carrier-protein] synthase II: fabF.
10. 3-Oxooctanoyl-[acp] => (3R)-3-Hydroxyoctanoyl-[acyl-carrier protein]. (3R)-3-Hydroxyoctanoyl-[acyl-carrier protein] + NADP+ <=> 3-Oxooctanoyl-[acp] + NADPH + H+ (R04536, EC 1.1.1.100). Catalysed by 3-oxoacyl-[acyl-carrier protein] reductase: FDP22_04790, FDP22_05835, FDP22_14395, fabG, FDP22_15955, FDP22_16390, FDP22_16455, FDP22_16720, FDP22_16740, FDP22_18385, FDP22_18420, FDP22_19815, FDP22_20965.
11. (3R)-3-Hydroxyoctanoyl-[acyl-carrier protein] => trans-Oct-2-enoyl-[acp]. (3R)-3-Hydroxyoctanoyl-[acyl-carrier protein] <=> trans-Oct-2-enoyl-[acp] + H2O (R04537, EC 4.2.1.59). Catalysed by 3-hydroxyacyl-[acyl-carrier protein] dehydratase / trans-2-decenoyl-[acyl-carrier protein] isomerase: fabA; 3-hydroxyacyl-[acyl-carrier-protein] dehydratase: fabZ.
12. trans-Oct-2-enoyl-[acp] => Octanoyl-[acp]. Octanoyl-[acp] + NAD+ <=> trans-Oct-2-enoyl-[acp] + NADH + H+ (R04958, EC 1.3.1.9). Catalysed by enoyl-[acyl-carrier protein] reductase I: FDP22_07255, fabI. Alternatively: Octanoyl-[acp] + NADP+ <=> trans-Oct-2-enoyl-[acp] + NADPH + H+ (R04959, EC 1.3.1.10). Catalysed by enoyl-[acyl-carrier protein] reductase I: FDP22_07255, fabI.
13. Octanoyl-[acp] + Malonyl-[acyl-carrier protein] => 3-Oxodecanoyl-[acp]. Octanoyl-[acp] + Malonyl-[acyl-carrier protein] <=> 3-Oxodecanoyl-[acp] + CO2 + Acyl-carrier protein (R04960, EC 2.3.1.179, 2.3.1.41). Catalysed by 3-oxoacyl-[acyl-carrier-protein] synthase I: fabB; 3-oxoacyl-[acyl-carrier-protein] synthase II: fabF.
14. 3-Oxodecanoyl-[acp] => (3R)-3-Hydroxydecanoyl-[acyl-carrier protein]. (3R)-3-Hydroxydecanoyl-[acyl-carrier protein] + NADP+ <=> 3-Oxodecanoyl-[acp] + NADPH (R04534, EC 1.1.1.100). Catalysed by 3-oxoacyl-[acyl-carrier protein] reductase: FDP22_04790, FDP22_05835, FDP22_14395, fabG, FDP22_15955, FDP22_16390, FDP22_16455, FDP22_16720, FDP22_16740, FDP22_18385, FDP22_18420, FDP22_19815, FDP22_20965.
15. (3R)-3-Hydroxydecanoyl-[acyl-carrier protein] => trans-Dec-2-enoyl-[acp]. (3R)-3-Hydroxydecanoyl-[acyl-carrier protein] <=> trans-Dec-2-enoyl-[acp] + H2O (R04535, EC 4.2.1.59). Catalysed by 3-hydroxyacyl-[acyl-carrier protein] dehydratase / trans-2-decenoyl-[acyl-carrier protein] isomerase: fabA; 3-hydroxyacyl-[acyl-carrier-protein] dehydratase: fabZ.
16. trans-Dec-2-enoyl-[acp] => Decanoyl-[acp]. Decanoyl-[acp] + NAD+ <=> trans-Dec-2-enoyl-[acp] + NADH + H+ (R04961, EC 1.3.1.9). Catalysed by enoyl-[acyl-carrier protein] reductase I: FDP22_07255, fabI. Alternatively: Decanoyl-[acp] + NADP+ <=> trans-Dec-2-enoyl-[acp] + NADPH + H+ (R04962, EC 1.3.1.10). Catalysed by enoyl-[acyl-carrier protein] reductase I: FDP22_07255, fabI.
17. Decanoyl-[acp] + Malonyl-[acyl-carrier protein] => 3-Oxododecanoyl-[acp]. Decanoyl-[acp] + Malonyl-[acyl-carrier protein] <=> 3-Oxododecanoyl-[acp] + CO2 + Acyl-carrier protein (R04963, EC 2.3.1.179, 2.3.1.41). Catalysed by 3-oxoacyl-[acyl-carrier-protein] synthase I: fabB; 3-oxoacyl-[acyl-carrier-protein] synthase II: fabF.
18. 3-Oxododecanoyl-[acp] => (3R)-3-Hydroxydodecanoyl-[acyl-carrier protein]. (3R)-3-Hydroxydodecanoyl-[acyl-carrier protein] + NADP+ <=> 3-Oxododecanoyl-[acp] + NADPH + H+ (R04964, EC 1.1.1.100). Catalysed by 3-oxoacyl-[acyl-carrier protein] reductase: FDP22_04790, FDP22_05835, FDP22_14395, fabG, FDP22_15955, FDP22_16390, FDP22_16455, FDP22_16720, FDP22_16740, FDP22_18385, FDP22_18420, FDP22_19815, FDP22_20965.
19. (3R)-3-Hydroxydodecanoyl-[acyl-carrier protein] => trans-Dodec-2-enoyl-[acp]. (3R)-3-Hydroxydodecanoyl-[acyl-carrier protein] <=> trans-Dodec-2-enoyl-[acp] + H2O (R04965, EC 4.2.1.59). Catalysed by 3-hydroxyacyl-[acyl-carrier protein] dehydratase / trans-2-decenoyl-[acyl-carrier protein] isomerase: fabA; 3-hydroxyacyl-[acyl-carrier-protein] dehydratase: fabZ.
20. trans-Dodec-2-enoyl-[acp] => Dodecanoyl-[acyl-carrier protein]. Dodecanoyl-[acyl-carrier protein] + NAD+ <=> trans-Dodec-2-enoyl-[acp] + NADH + H+ (R04724, EC 1.3.1.9). Catalysed by enoyl-[acyl-carrier protein] reductase I: FDP22_07255, fabI. Alternatively: Dodecanoyl-[acyl-carrier protein] + NADP+ <=> trans-Dodec-2-enoyl-[acp] + NADPH + H+ (R04725, EC 1.3.1.10). Catalysed by enoyl-[acyl-carrier protein] reductase I: FDP22_07255, fabI.
21. Dodecanoyl-[acyl-carrier protein] + Malonyl-[acyl-carrier protein] => 3-Oxotetradecanoyl-[acp]. Dodecanoyl-[acyl-carrier protein] + Malonyl-[acyl-carrier protein] <=> 3-Oxotetradecanoyl-[acp] + CO2 + Acyl-carrier protein (R04726, EC 2.3.1.179, 2.3.1.41). Catalysed by 3-oxoacyl-[acyl-carrier-protein] synthase I: fabB; 3-oxoacyl-[acyl-carrier-protein] synthase II: fabF.
22. 3-Oxotetradecanoyl-[acp] => (3R)-3-Hydroxytetradecanoyl-[acyl-carrier protein]. (3R)-3-Hydroxytetradecanoyl-[acyl-carrier protein] + NADP+ <=> 3-Oxotetradecanoyl-[acp] + NADPH + H+ (R04566, EC 1.1.1.100). Catalysed by 3-oxoacyl-[acyl-carrier protein] reductase: FDP22_04790, FDP22_05835, FDP22_14395, fabG, FDP22_15955, FDP22_16390, FDP22_16455, FDP22_16720, FDP22_16740, FDP22_18385, FDP22_18420, FDP22_19815, FDP22_20965.
23. (3R)-3-Hydroxytetradecanoyl-[acyl-carrier protein] => trans-Tetradec-2-enoyl-[acp]. (3R)-3-Hydroxytetradecanoyl-[acyl-carrier protein] <=> trans-Tetradec-2-enoyl-[acp] + H2O (R04568, EC 4.2.1.59). Catalysed by 3-hydroxyacyl-[acyl-carrier protein] dehydratase / trans-2-decenoyl-[acyl-carrier protein] isomerase: fabA; 3-hydroxyacyl-[acyl-carrier-protein] dehydratase: fabZ.
24. trans-Tetradec-2-enoyl-[acp] => Tetradecanoyl-[acp]. Tetradecanoyl-[acp] + NAD+ <=> trans-Tetradec-2-enoyl-[acp] + NADH + H+ (R04966, EC 1.3.1.9). Catalysed by enoyl-[acyl-carrier protein] reductase I: FDP22_07255, fabI. Alternatively: Tetradecanoyl-[acp] + NADP+ <=> trans-Tetradec-2-enoyl-[acp] + NADPH + H+ (R04967, EC 1.3.1.10). Catalysed by enoyl-[acyl-carrier protein] reductase I: FDP22_07255, fabI.
25. Tetradecanoyl-[acp] + Malonyl-[acyl-carrier protein] => 3-Oxohexadecanoyl-[acp]. Tetradecanoyl-[acp] + Malonyl-[acyl-carrier protein] <=> 3-Oxohexadecanoyl-[acp] + CO2 + Acyl-carrier protein (R04968, EC 2.3.1.179, 2.3.1.41). Catalysed by 3-oxoacyl-[acyl-carrier-protein] synthase I: fabB; 3-oxoacyl-[acyl-carrier-protein] synthase II: fabF.
26. 3-Oxohexadecanoyl-[acp] => (3R)-3-Hydroxypalmitoyl-[acyl-carrier protein]. (3R)-3-Hydroxypalmitoyl-[acyl-carrier protein] + NADP+ <=> 3-Oxohexadecanoyl-[acp] + NADPH + H+ (R04543, EC 1.1.1.100). Catalysed by 3-oxoacyl-[acyl-carrier protein] reductase: FDP22_04790, FDP22_05835, FDP22_14395, fabG, FDP22_15955, FDP22_16390, FDP22_16455, FDP22_16720, FDP22_16740, FDP22_18385, FDP22_18420, FDP22_19815, FDP22_20965.
27. (3R)-3-Hydroxypalmitoyl-[acyl-carrier protein] => trans-Hexadec-2-enoyl-[acp]. (3R)-3-Hydroxypalmitoyl-[acyl-carrier protein] <=> trans-Hexadec-2-enoyl-[acp] + H2O (R04544, EC 4.2.1.59). Catalysed by 3-hydroxyacyl-[acyl-carrier protein] dehydratase / trans-2-decenoyl-[acyl-carrier protein] isomerase: fabA; 3-hydroxyacyl-[acyl-carrier-protein] dehydratase: fabZ.
28. trans-Hexadec-2-enoyl-[acp] => Hexadecanoyl-[acp]. Hexadecanoyl-[acp] + NAD+ <=> trans-Hexadec-2-enoyl-[acp] + NADH + H+ (R04969, EC 1.3.1.9). Catalysed by enoyl-[acyl-carrier protein] reductase I: FDP22_07255, fabI. Alternatively: Hexadecanoyl-[acp] + NADP+ <=> trans-Hexadec-2-enoyl-[acp] + NADPH + H+ (R04970, EC 1.3.1.10). Catalysed by enoyl-[acyl-carrier protein] reductase I: FDP22_07255, fabI.

Reaction sequence 2 (genes listed for only part of it)
1. Acetyl-CoA => Malonyl-CoA. ATP + Acetyl-CoA + HCO3- <=> ADP + Orthophosphate + Malonyl-CoA (R00742, EC 6.4.1.2). Catalysed by acetyl-CoA carboxylase, biotin carboxylase subunit: accC (FDP22_14970); acetyl-CoA carboxylase carboxyl transferase subunit alpha: FDP22_10470; acetyl-CoA carboxylase carboxyl transferase subunit beta: FDP22_08250; acetyl-CoA carboxylase biotin carboxyl carrier protein: accB (FDP22_14965).
2. Malonyl-CoA => Malonyl-[acyl-carrier protein]. Malonyl-CoA + Acyl-carrier protein <=> CoA + Malonyl-[acyl-carrier protein] (R01626, EC 2.3.1.39). Catalysed by [acyl-carrier-protein] S-malonyltransferase: fabD (FDP22_15650).
3. From the substrate of step 1: Acetyl-CoA => Acetyl-[acyl-carrier protein]. Reaction R01624. No gene is listed for this step.
4. Acetyl-[acyl-carrier protein] + Malonyl-[acyl-carrier protein] => Acetoacetyl-[acp]. Reaction R04355 (fabB, fabF), as in step 1 of reaction sequence 1.
  Alternative to steps 3-4: Acetyl-CoA + Malonyl-[acyl-carrier protein] => Acetoacetyl-[acp]. Acetyl-CoA + Malonyl-[acyl-carrier protein] <=> Acetoacetyl-[acp] + CoA + CO2 (R10707, EC 2.3.1.180). Catalysed by 3-oxoacyl-[acyl-carrier-protein] synthase III: FDP22_17230.

Reaction sequence 3 (genes listed for only part of it)
1. Palmitoyl-CoA => trans-Hexadec-2-enoyl-CoA. Palmitoyl-CoA + FAD <=> trans-Hexadec-2-enoyl-CoA + FADH2 (R01279, EC 1.3.8.7). Catalysed by acyl-CoA dehydrogenase: FDP22_18965, FDP22_22530.
2. trans-Hexadec-2-enoyl-CoA <=> (S)-3-Hydroxyhexadecanoyl-CoA. (S)-3-Hydroxyhexadecanoyl-CoA <=> trans-Hexadec-2-enoyl-CoA + H2O (R04738, EC 4.2.1.17). Catalysed by 3-hydroxyacyl-CoA dehydrogenase / enoyl-CoA hydratase / 3-hydroxybutyryl-CoA epimerase: FDP22_10985.
3. (S)-3-Hydroxyhexadecanoyl-CoA <=> 3-Oxopalmitoyl-CoA. (S)-3-Hydroxyhexadecanoyl-CoA + NAD+ <=> 3-Oxopalmitoyl-CoA + NADH + H+ (R04737, EC 1.1.1.35). Catalysed by 3-hydroxyacyl-CoA dehydrogenase / enoyl-CoA hydratase / 3-hydroxybutyryl-CoA epimerase: FDP22_10985; 3-hydroxyacyl-CoA dehydrogenase: FDP22_09235.
4. 3-Oxopalmitoyl-CoA <=> Tetradecanoyl-CoA + Acetyl-CoA. Reaction R03991. No gene is listed for this step.
5. Tetradecanoyl-CoA => trans-Tetradec-2-enoyl-CoA. Tetradecanoyl-CoA + FAD <=> trans-Tetradec-2-enoyl-CoA + FADH2 (R03990, EC 1.3.8.7). Catalysed by acyl-CoA dehydrogenase: FDP22_18965, FDP22_22530.
6. trans-Tetradec-2-enoyl-CoA <=> (S)-3-Hydroxytetradecanoyl-CoA. (S)-3-Hydroxytetradecanoyl-CoA <=> trans-Tetradec-2-enoyl-CoA + H2O (R04740, EC 4.2.1.17). Catalysed by 3-hydroxyacyl-CoA dehydrogenase / enoyl-CoA hydratase / 3-hydroxybutyryl-CoA epimerase: FDP22_10985.
7. (S)-3-Hydroxytetradecanoyl-CoA <=> 3-Oxotetradecanoyl-CoA. (S)-3-Hydroxytetradecanoyl-CoA + NAD+ <=> 3-Oxotetradecanoyl-CoA + NADH (R04739, EC 1.1.1.35). Catalysed by 3-hydroxyacyl-CoA dehydrogenase / enoyl-CoA hydratase / 3-hydroxybutyryl-CoA epimerase: FDP22_10985; 3-hydroxyacyl-CoA dehydrogenase: FDP22_09235.
8. 3-Oxotetradecanoyl-CoA <=> Lauroyl-CoA + Acetyl-CoA. Reaction R03858. No gene is listed for this step.
9. Lauroyl-CoA => 2-trans-Dodecenoyl-CoA. Lauroyl-CoA + FAD <=> 2-trans-Dodecenoyl-CoA + FADH2 (R03857, EC 1.3.8.7). Catalysed by acyl-CoA dehydrogenase: FDP22_18965, FDP22_22530.
10. 2-trans-Dodecenoyl-CoA <=> (S)-3-Hydroxydodecanoyl-CoA. (S)-3-Hydroxydodecanoyl-CoA <=> 2-trans-Dodecenoyl-CoA + H2O (R04170, EC 4.2.1.17). Catalysed by 3-hydroxyacyl-CoA dehydrogenase / enoyl-CoA hydratase / 3-hydroxybutyryl-CoA epimerase: FDP22_10985.
11. (S)-3-Hydroxydodecanoyl-CoA <=> 3-Oxododecanoyl-CoA. (S)-3-Hydroxydodecanoyl-CoA + NAD+ <=> 3-Oxododecanoyl-CoA + NADH + H+ (R04741, EC 1.1.1.35). Catalysed by 3-hydroxyacyl-CoA dehydrogenase / enoyl-CoA hydratase / 3-hydroxybutyryl-CoA epimerase: FDP22_10985; 3-hydroxyacyl-CoA dehydrogenase: FDP22_09235.
12. 3-Oxododecanoyl-CoA <=> Decanoyl-CoA + Acetyl-CoA. Reaction R04742. No gene is listed for this step.
13. Decanoyl-CoA => trans-Dec-2-enoyl-CoA. Decanoyl-CoA + FAD <=> trans-Dec-2-enoyl-CoA + FADH2 (R04754, EC 1.3.8.7). Catalysed by acyl-CoA dehydrogenase: FDP22_18965, FDP22_22530.
14. trans-Dec-2-enoyl-CoA <=> (S)-Hydroxydecanoyl-CoA. (S)-Hydroxydecanoyl-CoA <=> trans-Dec-2-enoyl-CoA + H2O (R04744, EC 4.2.1.17). Catalysed by 3-hydroxyacyl-CoA dehydrogenase / enoyl-CoA hydratase / 3-hydroxybutyryl-CoA epimerase: FDP22_10985.
15. (S)-Hydroxydecanoyl-CoA <=> 3-Oxodecanoyl-CoA. (S)-Hydroxydecanoyl-CoA + NAD+ <=> 3-Oxodecanoyl-CoA + NADH + H+ (R04743, EC 1.1.1.35). Catalysed by 3-hydroxyacyl-CoA dehydrogenase: FDP22_09235.
16. 3-Oxodecanoyl-CoA <=> Octanoyl-CoA + Acetyl-CoA. Reaction R03778. No gene is listed for this step.
17. Octanoyl-CoA => trans-Oct-2-enoyl-CoA. Octanoyl-CoA + FAD <=> trans-Oct-2-enoyl-CoA + FADH2 (R03777, EC 1.3.8.7). Catalysed by acyl-CoA dehydrogenase: FDP22_18965, FDP22_22530.
18. trans-Oct-2-enoyl-CoA <=> (S)-3-Hydroxyoctanoyl-CoA. (S)-3-Hydroxyoctanoyl-CoA <=> trans-Oct-2-enoyl-CoA + H2O (R04746, EC 4.2.1.17). Catalysed by 3-hydroxyacyl-CoA dehydrogenase / enoyl-CoA hydratase / 3-hydroxybutyryl-CoA epimerase: FDP22_10985.
19. (S)-3-Hydroxyoctanoyl-CoA <=> 3-Oxooctanoyl-CoA. (S)-3-Hydroxyoctanoyl-CoA + NAD+ <=> 3-Oxooctanoyl-CoA + NADH + H+ (R04745, EC 1.1.1.35). Catalysed by 3-hydroxyacyl-CoA dehydrogenase / enoyl-CoA hydratase / 3-hydroxybutyryl-CoA epimerase: FDP22_10985; 3-hydroxyacyl-CoA dehydrogenase: FDP22_09235.
20. 3-Oxooctanoyl-CoA <=> Hexanoyl-CoA + Acetyl-CoA. Reaction R04747. No gene is listed for this step.
21. Hexanoyl-CoA => trans-Hex-2-enoyl-CoA. Hexanoyl-CoA + FAD <=> trans-Hex-2-enoyl-CoA + FADH2 (R04751, EC 1.3.8.7). Catalysed by acyl-CoA dehydrogenase: FDP22_18965, FDP22_22530.
22. trans-Hex-2-enoyl-CoA <=> (S)-Hydroxyhexanoyl-CoA. (S)-Hydroxyhexanoyl-CoA <=> trans-Hex-2-enoyl-CoA + H2O (R04749, EC 4.2.1.17). Catalysed by 3-hydroxyacyl-CoA dehydrogenase / enoyl-CoA hydratase / 3-hydroxybutyryl-CoA epimerase: FDP22_10985.
23. (S)-Hydroxyhexanoyl-CoA <=> 3-Oxohexanoyl-CoA. (S)-Hydroxyhexanoyl-CoA + NAD+ <=> 3-Oxohexanoyl-CoA + NADH + H+ (R04748, EC 1.1.1.35). Catalysed by 3-hydroxyacyl-CoA dehydrogenase / enoyl-CoA hydratase / 3-hydroxybutyryl-CoA epimerase: FDP22_10985; 3-hydroxyacyl-CoA dehydrogenase: FDP22_09235.
24. 3-Oxohexanoyl-CoA <=> Butanoyl-CoA + Acetyl-CoA. Acetyl-CoA + Butanoyl-CoA <=> CoA + 3-Oxohexanoyl-CoA (R01177, EC 2.3.1.9). Catalysed by acetyl-CoA C-acetyltransferase: FDP22_10400, FDP22_10990, FDP22_21055, FDP22_24020.
25. Butanoyl-CoA <=> Crotonoyl-CoA. Butanoyl-CoA + FAD <=> FADH2 + Crotonoyl-CoA (R01175, EC 1.3.8.7). Catalysed by acyl-CoA dehydrogenase: FDP22_18965, FDP22_22530.
26. Crotonoyl-CoA <=> (S)-3-Hydroxybutanoyl-CoA. (S)-3-Hydroxybutanoyl-CoA <=> Crotonoyl-CoA + H2O (R03026, EC 4.2.1.17). Catalysed by 3-hydroxyacyl-CoA dehydrogenase / enoyl-CoA hydratase / 3-hydroxybutyryl-CoA epimerase: FDP22_10985.
27. (S)-3-Hydroxybutanoyl-CoA <=> Acetoacetyl-CoA. (S)-3-Hydroxybutanoyl-CoA + NAD+ <=> Acetoacetyl-CoA + NADH + H+ (R01975, EC 1.1.1.35). Catalysed by 3-hydroxyacyl-CoA dehydrogenase / enoyl-CoA hydratase / 3-hydroxybutyryl-CoA epimerase: FDP22_10985; 3-hydroxyacyl-CoA dehydrogenase: FDP22_09235.
28. Acetoacetyl-CoA <=> Acetyl-CoA. 2 Acetyl-CoA <=> CoA + Acetoacetyl-CoA (R00238, EC 2.3.1.9). Catalysed by acetyl-CoA C-acetyltransferase: FDP22_10400, FDP22_10990, FDP22_21055, FDP22_24020.

Further reactions
  Hexadecanoic acid => Palmitoyl-CoA. ATP + Hexadecanoic acid + CoA <=> AMP + Palmitoyl-CoA + Diphosphate (R01280, EC 6.2.1.3). Catalysed by long-chain-fatty-acid---CoA ligase: FDP22_11275.
  Hexadecanoyl-[acp] => 3-Oxostearoyl-[acp]. Hexadecanoyl-[acp] + Malonyl-[acyl-carrier protein] <=> 3-Oxostearoyl-[acp] + Acyl-carrier protein + CO2 (R07762, EC 2.3.1.179, 2.3.1.41). Catalysed by 3-oxoacyl-[acyl-carrier-protein] synthase I: fabB; 3-oxoacyl-[acyl-carrier-protein] synthase II: fabF.
  3-Oxostearoyl-[acp] => (3R)-3-Hydroxyoctadecanoyl-[acyl-carrier protein]. 3-Oxostearoyl-[acp] + NADPH + H+ <=> (3R)-3-Hydroxyoctadecanoyl-[acyl-carrier protein] + NADP+ (R07763, EC 1.1.1.100). Catalysed by 3-oxoacyl-[acyl-carrier protein] reductase: FDP22_04790, FDP22_05835, FDP22_14395, fabG, FDP22_15955, FDP22_16390, FDP22_16455, FDP22_16720, FDP22_16740, FDP22_18385, FDP22_18420, FDP22_19815, FDP22_20965.
  (3R)-3-Hydroxyoctadecanoyl-[acyl-carrier protein] => (2E)-Octadecenoyl-[acp]. (3R)-3-Hydroxyoctadecanoyl-[acyl-carrier protein] <=> (2E)-Octadecenoyl-[acp] + H2O (R07764, EC 2.3.1.-, 4.2.1.-). Catalysed by 3-hydroxyacyl-[acyl-carrier-protein] dehydratase: fabZ.
  (2E)-Octadecenoyl-[acp] => Octadecanoyl-[acyl-carrier protein]. (2E)-Octadecenoyl-[acp] + NADH + H+ <=> Octadecanoyl-[acyl-carrier protein] + NAD+ (R07765, EC 1.3.1.9). Catalysed by enoyl-[acyl-carrier protein] reductase I: FDP22_07255, fabI.

The pathway described above: Fatty acid metabolism - Paroceanicella profunda
KEGG pathway ppru01212
Class: Pathway map

Modules complete in this genome
  beta-Oxidation, acyl-CoA synthesis (M00086)
  Fatty acid biosynthesis, initiation (M00082)
  Fatty acid biosynthesis, elongation (M00083)
